Cardiolipin Biosynthesis CL(14:0/14:0/20:3(11Z,14Z,17Z)/16:1(9Z)) (SMP0273426)

Organism: Mus musculus
Category: Metabolite Pathway / Metabolic

Description
Cardiolipin (CL) is an important component of the inner mitochondrial membrane where it constitutes about 20% of the total lipid composition. It is essential for the optimal function of numerous enzymes that are involved in mitochondrial energy metabolism (Wikipedia). Cardiolipin biosynthesis occurs mainly in the mitochondria, but there also exists an alternative synthesis route for CDP-diacylglycerol that takes place in the endoplasmic reticulum. This second route may supplement this pathway. All membrane-localized enzymes are coloured dark green in the image. First, dihydroxyacetone phosphate (or glycerone phosphate) from glycolysis is used by the cytosolic enzyme glycerol-3-phosphate dehydrogenase [NAD(+)] to synthesize sn-glycerol 3-phosphate. Second, the mitochondrial outer membrane enzyme glycerol-3-phosphate acyltransferase esterifies an acyl-group to the sn-1 position of sn-glycerol 3-phosphate to form 1-acyl-sn-glycerol 3-phosphate (lysophosphatidic acid or LPA). Third, the enzyme 1-acyl-sn-glycerol-3-phosphate acyltransferase converts LPA into phosphatidic acid (PA or 1,2-diacyl-sn-glycerol 3-phosphate) by esterifying an acyl-group to the sn-2 position of the glycerol backbone. PA is then transferred to the inner mitochondrial membrane to continue cardiolipin synthesis. Fourth, magnesium-dependent phosphatidate cytidylyltransferase catalyzes the conversion of PA into CDP-diacylglycerol. Fifth, CDP-diacylglycerol--glycerol-3-phosphate 3-phosphatidyltransferase synthesizes phosphatidylglycerophosphate (PGP). Sixth, phosphatidylglycerophosphatase and protein-tyrosine phosphatase dephosphorylates PGP to form phosphatidylglycerol (PG). Last, cardiolipin synthase catalyzes the synthesis of cardiolipin by transferring a phosphatidyl group from a second CDP-diacylglycerol to PG. It requires a divalent metal cation cofactor.

Proteins
Glycerol-3-phosphate dehydrogenase [NAD(+)], cytoplasmic (Gpd1, P13707); Glycerol-3-phosphate dehydrogenase [NAD(+)], cytoplasmic (Gpd1, Q5DTS5); 1-Acyl-sn-glycerol-3-phosphate acyltransferase epsilon (Agpat5, Q9D1E8); 1-acyl-sn-glycerol-3-phosphate acyltransferase epsilon (Agpat5, Q8CGN6); Phosphatidate cytidylyltransferase 2 (Cds2, Q99L43); Phosphatidate cytidylyltransferase 2 (Cds2, Q6NSU1); CDP-diacylglycerol--glycerol-3-phosphate 3-phosphatidyltransferase, mitochondrial (Pgs1, Q8BHF7); CDP-diacylglycerol--glycerol-3-phosphate 3-phosphatidyltransferase, mitochondrial (Pgs1, Q8R4R7); Phosphatidylglycerophosphatase and protein-tyrosine phosphatase 1 (Ptpmt1, Q66GT5); Phosphatidylglycerophosphatase and protein-tyrosine phosphatase 1 (Ptpmt1, Q9D622); Glycerol-3-phosphate acyltransferase; Cardiolipin synthase

Genes in the diagram
Gpam, Crls1

Metabolites
CDP-DG(14:0/14:0); Coenzyme A; Cytidine monophosphate; Cytidine triphosphate; Dihydroxyacetone phosphate; Glycerol 3-phosphate; Hydrogen Ion; LysoPA(14:0/0:0); NAD; NADH; PA(14:0/14:0); PG(16:0/16:0); PGP(14:0/14:0); Phosphate; Pyrophosphate; Tetradecanoyl-CoA ; Water

Reactions among these elements
1. Dihydroxyacetone phosphate + NADH => Glycerol 3-phosphate + NAD; catalyst: Glycerol-3-phosphate dehydrogenase [NAD(+)], cytoplasmic (Gpd1)
2. CDP-DG(14:0/14:0) + Glycerol 3-phosphate => PGP(14:0/14:0) + Cytidine monophosphate; catalyst: CDP-diacylglycerol--glycerol-3-phosphate 3-phosphatidyltransferase, mitochondrial
3. Tetradecanoyl-CoA  + Glycerol 3-phosphate => Coenzyme A + LysoPA(14:0/0:0); catalyst: Glycerol-3-phosphate acyltransferase (Gpam), glycerol-3-phosphate acyltransferase
4. LysoPA(14:0/0:0) + Tetradecanoyl-CoA  => Coenzyme A + PA(14:0/14:0); catalyst: 1-Acyl-sn-glycerol-3-phosphate acyltransferase epsilon

References
PMID 3027100, PMID 3755721, PMID 3015943, PMID 1721057, PMID 16682971, PMID 16141072